SRR9206455.asm1 (Gibbons-Lab/2021_microbiome_course_data): Cofactor and Prosthetic Group Metabolism
Organism: an organism or community that the file does not name
15 reactions and 19 genes.
The model file names no subsystems; reactions are grouped by the subsystem or pathway that their identifiers have in BiGG, VMH, KEGG or MetaCyc, so a group may be only a fragment of its pathway.

- GTP + 3 H2O => 2 5 Diamino 6 hydroxy 4 5 phosphoribosylamino pyrimidine + Formate + 2 H+ + Diphosphate in the cytosol. GTP cyclohydrolase II, encoded by k141_58_81.
- ATP + GTP => AMP + Guanosine 3'-diphosphate 5'-triphosphate + H+ in the cytosol. ATP:GTP 3'-diphosphotransferase (EC 2.7.6.5), encoded by k141_58_30.
- H2O + NMN => Phosphate + N Ribosylnicotinamide in the cytosol. Nicotinamide ribonucleotide phosphohydrolase, encoded by k141_14_284.
- Phosphate + N Ribosylnicotinamide <=> Nicotinamide + Alpha-D-Ribose 1-phosphate + H+ in the cytosol. Purine-nucleoside phosphorylase, encoded by k141_58_203.
- Nicotinate D-ribonucleoside + Phosphate <=> Nicotinate + Alpha-D-Ribose 1-phosphate + H+ in the cytosol. Nucleotide phosphatase, encoded by k141_58_203.
- Beta-Alanine + ATP + (R)-Pantoate => AMP + (R)-Pantothenate + Diphosphate + H+ in the cytosol. Pantothenate synthase, encoded by k141_30_72.
- D-4'-Phosphopantothenate + CTP + L-Cysteine => N-((R)-4-Phosphopantothenoyl)-L-cysteine + CMP + Diphosphate + H+ in the cytosol. Phosphopantothenate-cysteine ligase, encoded by k141_14_235.
- 4-(1-D-Ribitylamino)-5-aminouracil + 3,4-dihydroxy-2-butanone 4-phosphate => 6,7-Dimethyl-8-(1-D-ribityl)lumazine + 2 H2O + Phosphate in the cytosol. Riboflavin synthase, encoded by k141_14_323.
- Fe2+ + Staphyloferrin A <=> Iron bound extracellular staphyloferrin A in the extracellular space. Staphyloferrin A Mediated Iron Acquisition, encoded by k141_14_274.
- Fe2+ + Staphyloferrin B <=> Iron bound extracellular staphyloferrin B in the extracellular space. Staphyloferrin B Mediated Iron Acquisition, encoded by k141_14_274.
- 2 Superoxide anion + 2 H+ => Hydrogen peroxide + O2 in the cytosol. Superoxide dismutase, encoded by k141_14_192.
- Hydrogen peroxide + Reduced thioredoxin => 2 H2O + Oxidized thioredoxin in the cytosol. Hydrogen peroxide reductase (thioredoxin) (EC 1.11.1.15, 1.11.1.16), encoded by k141_39_121 or k141_58_190 or k141_58_73 or (k141_36_197 and k141_39_121) or (k141_39_121 and k141_58_190) or (k141_58_190 and k141_58_33) or (k141_58_190 and k141_58_73) or (k141_39_120 and k141_39_121 and k141_58_190).
- GcvH N6-(lipoyl)lysine + Glycine + H+ => CO2 + S-Aminomethyldihydrolipoylprotein (gcvH) in the cytosol. Glycine-cleavage complex, encoded by k141_14_225 and k141_14_286.
- S-Aminomethyldihydrolipoylprotein (gcvH) + 5,6,7,8-Tetrahydrofolate => Dihydrolipolprotein (gcvH) + 5,10-Methylenetetrahydrofolate + Ammonium in the cytosol. Glycine cleavage complex, encoded by k141_14_225 and k141_50_196.
- Dihydrolipolprotein (gcvH) + NAD+ <=> GcvH N6-(lipoyl)lysine + H+ + NADH in the cytosol. Glycine-cleavage complex, encoded by k141_14_225 and k141_58_54.

Genes: k141_14_225, k141_14_286, k141_50_196, k141_58_54, k141_58_81, k141_58_30, k141_14_284, k141_58_203, k141_30_72, k141_14_235, k141_14_323, k141_14_274, k141_14_192, k141_39_121, k141_58_190, k141_58_73, k141_36_197, k141_58_33, k141_39_120